ModelinRefCondition_sqdg181_9_c (bgoli/cbmpy-dev): genome-scale metabolic model of an organism or community that the file does not name
File ModelinRefCondition_sqdg181_9_c.xml in the GitHub repository bgoli/cbmpy-dev.
Model "FAMESynFBAModel_5a03c09ddb57799ed03435916b9114e0" (cbmpy_fbc_model) generated with CBMPy (0.7.3.346) on Sun, 09 Oct 2016 21:57:41.

The model has 905 reactions, 817 metabolites and 0 genes. Metabolites by compartment: cytosol 696, periplasm 59, extracellular space 52, thylakoid lumen 10.
The model file names no subsystems; reactions are grouped by the subsystem or pathway that their identifiers have in BiGG, VMH, KEGG or MetaCyc, so a group may be only a fragment of its pathway.

Subsystems (reactions, genes):
- Cell Envelope Biosynthesis: 70, 0
- Cofactor and Prosthetic Group Biosynthesis: 67, 0
- Exchange and demand reactions: 61, 0
- Reactions with no subsystem: 47, 0
- Transport, Outer Membrane Porin: 44, 0
- Nucleotide Salvage Pathway: 40, 0
- Transport: 35, 0
- Arginine and proline metabolism: 34, 0
- Fatty acid biosynthesis: 30, 0
- Glycerophospholipid metabolism: 24, 0
- Transport, Inner Membrane: 23, 0
- Galactolipids metabolism: 23, 0
- Glycolysis / Gluconeogenesis: 22, 0
- Alternate Carbon Metabolism: 19, 0
- Tyrosine, Tryptophan, and Phenylalanine Metabolism: 19, 0
- tRNA charging: 19, 0
- Porphyrin and chlorophyll metabolism: 19, 0
- Purine and Pyrimidine Biosynthesis: 17, 0
- Oxidative Phosphorylation: 16, 0
- Valine, leucine, and isoleucine metabolism: 14, 0
- Carotenoid biosynthesis: 13, 0
- Pentose phosphate pathway: 12, 0
- Folate Metabolism: 12, 0
- Photosynthesis: 11, 0
- Inorganic Ion Transport and Metabolism: 11, 0
- Sulfolipid Biosynthesis: 10, 0
- Histidine metabolism: 10, 0
- Threonine and Lysine Metabolism: 10, 0
- Citric Acid Cycle: 7, 0
- Ubiquinone and other pterpenoids biosynthesis: 7, 0
- Alanine and Aspartate Metabolism: 6, 0
- Cysteine Metabolism: 6, 0
- Glutamate metabolism: 6, 0
- Lipopolysaccharide Biosynthesis / Recycling: 5, 0
- Pyruvate metabolism: 5, 0
- Glyoxylate and dicarboxylate metabolism: 5, 0
- Nitrogen metabolism: 5, 0
- Methionine Metabolism: 5, 0
- Vitamins and Cofactor Biosynthesis: 4, 0
- Riboflavin metabolism: 3, 0
- Starch and sucrose metabolism: 3, 0
- Fructose and mannose metabolism: 3, 0
- Terpenoid backbone biosynthesis: 3, 0
- Methylglyoxal Metabolism: 3, 0
- Anaplerotic Reactions: 3, 0
- Membrane Lipid Metabolism: 3, 0
- Peptidoglycan biosynthesis: 2, 0
- Vitamin B6 metabolism: 2, 0
- Butanoate metabolism: 2, 0
- Glyoxylate Metabolism: 2, 0
- Cofactor biosynthesis: Vitamin B12: 2, 0
- Heme Degradation: 2, 0
- PHB byosynthesis: 2, 0
- Nucleotides: 2, 0
- cyanophycin metabolism: 2, 0
- Central Metabolism: 2, 0
- Steroid biosynthesis: 2, 0
- Purine metabolism: 2, 0
- NAD Metabolism: 2, 0
- Pyrimidine metabolism: 2, 0
- Gluconeogenesis: 2, 0
- Glycine, serine, alanine, and threonine metabolism: 2, 0
- Polyprenyl Metabolism: 2, 0
- Glycogen and sucrose metabolism: 2, 0
- Tyrosine metabolism: 2, 0
- Folate biosynthesis: 2, 0
- Galactose metabolism: 2, 0
- Glutathione metabolism: 2, 0
- Glycine and Serine Metabolism: 2, 0
- Purine synthesis: 2, 0
- Transport: Thylakoid Membrane: 2, 0
- Nucleotide Metabolism: 1, 0
- Tetrahydrobiopterin: 1, 0
- ROS Detoxification: 1, 0
- Respiration: 1, 0
- Carbon fixation: 1, 0
- TCA cycle: 1, 0
- Amino Acid Metabolism: 1, 0
- Sulfur Cysteine and methionine metabolism: 1, 0
- Sterol Metabolism: 1, 0
- beta-Alanine metabolism: 1, 0
- Pyridoxine Metabolism: 1, 0
- Hydrogen production: 1, 0
- Phenylalanine metabolism: 1, 0
- Transport, Outer Membrane: 1, 0
- Cholesterol metabolism: 1, 0
- Thiamin Biosynthesis: 1, 0
- Thiamine metabolism: 1, 0
- CoA Biosynthesis: 1, 0
- Transport, extracellular: 1, 0
- Urea cycle/amino group metabolism: 1, 0
- Calvin cycle/Pentose phosphate pathway: 1, 0
- Biomass and maintenance functions: 1, 0
- IMP Biosynthesis: 1, 0
- Transport, ABC system: 1, 0
- Vitamin B12 metabolism: 1, 0
- COA SYNTHESIS: 1, 0
- Tryptophan metabolism: 1, 0
- Peptidoglycan Metabolism: 1, 0
- Cofactor and Prosthetic Group Biosynthesis, Porphyrin and Chlorophyll Metabolism: 1, 0
- Heme synthesis: 1, 0
- Inositol phosphate metabolism: 1, 0
- Terpenoid Biosynthesis: 1, 0
- Phenylalanine, tyrosine and tryptophan biosynthesis: 1, 0
- Glycerolipid metabolism: 1, 0
- Phylloquinone biosynthesis: 1, 0
- Glycine, serine and threonine metabolism: 1, 0
- Methionine and cysteine metabolism: 1, 0
- UREA CYCLE: 1, 0
- Photorespiration/Glyoxylate Degredation: 1, 0
- Aminosugar metabolism: 1, 0
- Carbohydrate Metabolism: 1, 0

Biomass reaction BiomassLipid: 0.13211 Digalactosyl-diacylglycerol(n-C16) + 0.009757 Digalactosyl-diacylglycerol(n-C16_1) + 0.00226 Digalactosyl-diacylglycerol(n-C18_0) + 0.002953 Digalactosyl-diacylglycerol(n-C18_1) + 0.002953 Digalactosyl-diacylglycerol(n-C18_1) + 0.033727 Digalactosyl-diacylglycerol(n-C18_2) + 0.073361 Digalactosyl-diacylglycerol(n-C18_3) + 0.000963 Digalactosyl-diacylglycerol(n-C18_3) + 0.00398 Digalactosyl-diacylglycerol(n-C18_4) + 0.192938 1,2-Diacyl-3-beta-D-galactosyl-sn-glycerol (n-C16) + 0.01123 1,2-Diacyl-3-beta-D-galactosyl-sn-glycerol (n-C16_1) + 0.000497 1,2-Diacyl-3-beta-D-galactosyl-sn-glycerol (n-C18_0) + 0.004602 1,2-Diacyl-3-beta-D-galactosyl-sn-glycerol (n-C18_1) + 0.004602 1,2-Diacyl-3-beta-D-galactosyl-sn-glycerol (n-C18_1) + 0.061434 1,2-Diacyl-3-beta-D-galactosyl-sn-glycerol (n-C18_2) + 0.091587 1,2-Diacyl-3-beta-D-galactosyl-sn-glycerol (n-C18_3) + 0.00046 1,2-Diacyl-3-beta-D-galactosyl-sn-glycerol (n-C18_3) + 0.002761 1,2-Diacyl-3-beta-D-galactosyl-sn-glycerol (n-C18_4) + 0.05087 Phosphatidylglycerol (dihexadecanoyl, n-C16_0) + 0.000867 Phosphatidylglycerol (dihexadec-9-enoyl, n-C16_1) + 0.001744 Phosphatidylglycerol (dioctadecanoyl, n-C18_0) + 0.003246 Phosphatidylglycerol (dioctadec-9-enoyl, n-C18_1) + 0.003246 Phosphatidylglycerol (dioctadec-enoyl, n-C18_1) + 0.032967 Phosphatidylglycerol (dioctadec-9-12-dienoyl, n-C18_2) + 6e-06 Phosphatidylglycerol (dioctadec-6-9-12-trienoyl, n-C18_3) + 0.008236 Phosphatidylglycerol (dioctadec-9-12-15-trienoyl, n-C18_3) + 6e-06 Phosphatidylglycerol (dioctadec-6-9-12-15-tetraenoyl, n-C18_4) + 0.151958 Sulfoquinovosyldiacylglycerol (n-C16_0) + 0.017555 Sulfoquinovosyldiacylglycerol (n-C16_1) + 0.003336 Sulfoquinovosyldiacylglycerol (n-C18_0) + 0.01952 Sulfoquinovosyldiacylglycerol (n-C18_1) + 0.01952 Sulfoquinovosyldiacylglycerol (n-C18_1) + 0.051887 Sulfoquinovosyldiacylglycerol (n-C18_2) + 0.001606 Sulfoquinovosyldiacylglycerol (n-C18_3) + 0.002224 Sulfoquinovosyldiacylglycerol (n-C18_3) + 6e-06 Sulfoquinovosyldiacylglycerol (n-C18_4) => Biomass Lipid

Biomass reaction BiomassProtein: 0.0849442 L-Alanine + 0.050423 L-Arginine + 0.0405602 L-Asparagine + 0.050323 L-Aspartate + 0.00996374 L-Cysteine + 0.0556556 L-Glutamine + 0.0605881 L-Glutamate + 0.0738726 Glycine + 0.018619 L-Histidine + 0.0628011 L-Isoleucine + 0.114131 L-Leucine + 0.0418688 L-Lysine + 0.0196255 L-Methionine + 0.040158 L-Phenylalanine + 0.0513274 L-Proline + 0.0580707 L-Serine + 0.0549512 L-Threonine + 0.0154991 L-Tryptophan + 0.0291865 L-Tyrosine + 0.0674315 L-Valine + 4.32 ATP + 4.32 H2O => 4.32 ADP + 4.32 Phosphate + 4.32 H+ + Biomass Protein